Metabolic pathways - Mesorhizobium sp. WSM1497 (part 2 of 10)
KEGG pathway mesw01100
Organism: Mesorhizobium sp. WSM1497 (Prokaryotes > Bacteria > Alphaproteobacteria > Mesorhizobium)
The steps and any description are KEGG's general ones. This genome's genes are matched to them by orthology.

[De novo purine biosynthesis, PRPP + glutamine => IMP (module M00048, complete in this genome)]
Step 8: 1-(5-Phospho-D-ribosyl)-5-amino-4-imidazolecarboxylate <=> 1-(5'-Phosphoribosyl)-5-amino-4-(N-succinocarboxamide)-imidazole. ATP + 1-(5-Phospho-D-ribosyl)-5-amino-4-imidazolecarboxylate + L-Aspartate <=> ADP + Orthophosphate + 1-(5'-Phosphoribosyl)-5-amino-4-(N-succinocarboxamide)-imidazole (R04591, EC 6.3.2.6). Catalysed by phosphoribosylaminoimidazole-succinocarboxamide synthase: A9K65_011615, A9K65_024090.
Step 9: 1-(5'-Phosphoribosyl)-5-amino-4-(N-succinocarboxamide)-imidazole <=> 1-(5'-Phosphoribosyl)-5-amino-4-imidazolecarboxamide. 1-(5'-Phosphoribosyl)-5-amino-4-(N-succinocarboxamide)-imidazole <=> Fumarate + 1-(5'-Phosphoribosyl)-5-amino-4-imidazolecarboxamide (R04559, EC 4.3.2.2). Catalysed by adenylosuccinate lyase: A9K65_024060.
Step 10: 1-(5'-Phosphoribosyl)-5-amino-4-imidazolecarboxamide <=> 1-(5'-Phosphoribosyl)-5-formamido-4-imidazolecarboxamide. 10-Formyltetrahydrofolate + 1-(5'-Phosphoribosyl)-5-amino-4-imidazolecarboxamide <=> Tetrahydrofolate + 1-(5'-Phosphoribosyl)-5-formamido-4-imidazolecarboxamide (R04560, EC 2.1.2.3). Catalysed by phosphoribosylaminoimidazolecarboxamide formyltransferase / IMP cyclohydrolase: A9K65_005960.
Step 11: 1-(5'-Phosphoribosyl)-5-formamido-4-imidazolecarboxamide <=> IMP. IMP + H2O <=> 1-(5'-Phosphoribosyl)-5-formamido-4-imidazolecarboxamide (R01127, EC 3.5.4.10). Catalysed by phosphoribosylaminoimidazolecarboxamide formyltransferase / IMP cyclohydrolase: A9K65_005960.

[Glycolysis (Embden-Meyerhof pathway), glucose => pyruvate (module M00001, complete in this genome)]
Step 1: alpha-D-Glucose <=> alpha-D-Glucose 6-phosphate. ATP + alpha-D-Glucose <=> ADP + alpha-D-Glucose 6-phosphate (R01786, EC 2.7.1.2). Catalysed by glucokinase: A9K65_003880; glucokinase: A9K65_028435. Alternatively: Polyphosphate + alpha-D-Glucose <=> Polyphosphate + alpha-D-Glucose 6-phosphate (R02189, EC 2.7.1.63). Catalysed by polyphosphate glucokinase: A9K65_005480.
Step 2: alpha-D-Glucose 6-phosphate <=> D-Fructose 6-phosphate. Reaction R13199 (A9K65_000590, A9K65_021025), as in step 9 of module M00004.
Step 3: D-Fructose 6-phosphate <=> D-Fructose 1,6-bisphosphate. ATP + D-Fructose 6-phosphate <=> ADP + D-Fructose 1,6-bisphosphate (R00756, EC 2.7.1.11). Catalysed by ATP-dependent phosphofructokinase / diphosphate-dependent phosphofructokinase: A9K65_002060.
Step 4: D-Fructose 1,6-bisphosphate <=> Glycerone phosphate + D-Glyceraldehyde 3-phosphate. Reaction R01068 (A9K65_007150, A9K65_023730, A9K65_028375, A9K65_028490), as in step 5 of module M00165.
Step 5: Glycerone phosphate <=> D-Glyceraldehyde 3-phosphate. Reaction R01015 (A9K65_022075), as in step 4 of module M00165.
Step 6: D-Glyceraldehyde 3-phosphate <=> 3-Phospho-D-glyceroyl phosphate. Reaction R01061 (A9K65_007165), as in step 3 of module M00165.
Step 7: 3-Phospho-D-glyceroyl phosphate <=> 3-Phospho-D-glycerate. Reaction R01512 (A9K65_007155), as in step 2 of module M00165.
Step 8: 3-Phospho-D-glycerate <=> 2-Phospho-D-glycerate. 2-Phospho-D-glycerate <=> 3-Phospho-D-glycerate (R01518, EC 5.4.2.11). Catalysed by 2,3-bisphosphoglycerate-dependent phosphoglycerate mutase: A9K65_003865.
Step 9: 2-Phospho-D-glycerate <=> Phosphoenolpyruvate. 2-Phospho-D-glycerate <=> Phosphoenolpyruvate + H2O (R00658, EC 4.2.1.11). Catalysed by enolase 1/2/3: A9K65_019850.
Step 10: Phosphoenolpyruvate <=> Pyruvate. ATP + Pyruvate <=> ADP + Phosphoenolpyruvate (R00200, EC 2.7.1.40). Catalysed by pyruvate kinase: A9K65_006935.

[Cobalamin biosynthesis, aerobic, uroporphyrinogen III => precorrin 2 => cobyrinate a,c-diamide (module M00925, complete in this genome)]
Step 1: Uroporphyrinogen III <=> Precorrin 2. 2 S-Adenosyl-L-methionine + Uroporphyrinogen III <=> 2 S-Adenosyl-L-homocysteine + Precorrin 2 (R03194, EC 2.1.1.107). Catalysed by uroporphyrin-III C-methyltransferase / precorrin-2 dehydrogenase / sirohydrochlorin ferrochelatase: A9K65_009000; uroporphyrin-III C-methyltransferase: A9K65_017710.
Step 2: Precorrin 2 <=> Precorrin 3A. S-Adenosyl-L-methionine + Precorrin 2 <=> S-Adenosyl-L-homocysteine + Precorrin 3A + H+ (R03948, EC 2.1.1.130). Catalysed by precorrin-2/cobalt-factor-2 C20-methyltransferase: A9K65_017740.
Step 3: Precorrin 3A <=> Precorrin 3B. Precorrin 3A + Oxygen + NADH + H+ <=> Precorrin 3B + NAD+ + H2O (R05217, EC 1.14.13.83). Catalysed by precorrin-3B synthase: A9K65_017750.
Step 4: Precorrin 3B <=> Precorrin 4. S-Adenosyl-L-methionine + Precorrin 3B <=> S-Adenosyl-L-homocysteine + Precorrin 4 (R05180, EC 2.1.1.131). Catalysed by precorrin-3B C17-methyltransferase / cobalt-factor III methyltransferase: A9K65_017735.
Step 5: Precorrin 4 <=> Precorrin 5. S-Adenosyl-L-methionine + Precorrin 4 <=> S-Adenosyl-L-homocysteine + Precorrin 5 (R05181, EC 2.1.1.133). Catalysed by precorrin-4/cobalt-precorrin-4 C11-methyltransferase: A9K65_017715.
Step 6: Precorrin 5 <=> Precorrin 6X. Precorrin 6X + Acetate + S-Adenosyl-L-homocysteine <=> Precorrin 5 + S-Adenosyl-L-methionine + H2O (R05219, EC 2.1.1.152). Catalysed by precorrin-6A synthase: A9K65_017445.
Step 7: Precorrin 6X <=> Precorrin 6Y. Precorrin 6Y + NADP+ <=> Precorrin 6X + NADPH + H+ (R05150, EC 1.3.1.54). Catalysed by precorrin-6A/cobalt-precorrin-6A reductase: A9K65_017730.
Step 8: Precorrin 6Y <=> Precorrin 8X. 2 S-Adenosyl-L-methionine + Precorrin 6Y <=> 2 S-Adenosyl-L-homocysteine + Precorrin 8X + CO2 (R05149, EC 2.1.1.132). Catalysed by precorrin-6B C5,15-methyltransferase / cobalt-precorrin-6B C5,C15-methyltransferase: A9K65_017725.
Step 9: Precorrin 8X <=> Hydrogenobyrinate (R05177, EC 5.4.99.61). Catalysed by precorrin-8X/cobalt-precorrin-8 methylmutase: cobH (A9K65_017745).
Step 10: Hydrogenobyrinate <=> Hydrogenobyrinate a,c diamide. Hydrogenobyrinate + 2 L-Glutamine + 2 ATP + 2 H2O <=> Hydrogenobyrinate a,c diamide + 2 Orthophosphate + 2 L-Glutamate + 2 ADP (R05224, EC 6.3.5.9). Catalysed by cobyrinic acid a,c-diamide synthase: A9K65_017705.
Step 11: Hydrogenobyrinate a,c diamide <=> Cob(II)yrinate a,c diamide. Hydrogenobyrinate a,c diamide + Cobalt ion + ATP + H2O <=> Cob(II)yrinate a,c diamide + Orthophosphate + ADP + H+ (R05227, EC 6.6.1.2). Catalysed by cobaltochelatase CobN: A9K65_017755; cobaltochelatase CobS: A9K65_007760; cobaltochelatase CobT: A9K65_007770.

[Histidine biosynthesis, PRPP => histidine (module M00026, complete in this genome)]
Step 1: 5-Phospho-alpha-D-ribose 1-diphosphate <=> 1-(5-Phospho-D-ribosyl)-ATP. 1-(5-Phospho-D-ribosyl)-ATP + Diphosphate <=> ATP + 5-Phospho-alpha-D-ribose 1-diphosphate (R01071, EC 2.4.2.17). Catalysed by ATP phosphoribosyltransferase: hisG (A9K65_013245); ATP phosphoribosyltransferase regulatory subunit: hisZ (A9K65_013240).
Step 2: 1-(5-Phospho-D-ribosyl)-ATP <=> Phosphoribosyl-AMP. 1-(5-Phospho-D-ribosyl)-ATP + H2O <=> Phosphoribosyl-AMP + Diphosphate (R04035, EC 3.6.1.31). Catalysed by phosphoribosyl-ATP pyrophosphohydrolase: A9K65_002380.
Step 3: Phosphoribosyl-AMP <=> 5-(5-Phospho-D-ribosylaminoformimino)-1-(5-phosphoribosyl)-imidazole-4-carboxamide. Phosphoribosyl-AMP + H2O <=> 5-(5-Phospho-D-ribosylaminoformimino)-1-(5-phosphoribosyl)-imidazole-4-carboxamide (R04037, EC 3.5.4.19). Catalysed by phosphoribosyl-AMP cyclohydrolase: A9K65_023355.
Step 4: 5-(5-Phospho-D-ribosylaminoformimino)-1-(5-phosphoribosyl)-imidazole-4-carboxamide <=> N-(5'-Phospho-D-1'-ribulosylformimino)-5-amino-1-(5''-phospho-D-ribosyl)-4-imidazolecarboxamide (R04640, EC 5.3.1.16). Catalysed by phosphoribosylformimino-5-aminoimidazole carboxamide ribotide isomerase: A9K65_002395, A9K65_023640.
Step 5: N-(5'-Phospho-D-1'-ribulosylformimino)-5-amino-1-(5''-phospho-D-ribosyl)-4-imidazolecarboxamide <=> D-erythro-1-(Imidazol-4-yl)glycerol 3-phosphate. N-(5'-Phospho-D-1'-ribulosylformimino)-5-amino-1-(5''-phospho-D-ribosyl)-4-imidazolecarboxamide + L-Glutamine <=> D-erythro-1-(Imidazol-4-yl)glycerol 3-phosphate + 1-(5'-Phosphoribosyl)-5-amino-4-imidazolecarboxamide + L-Glutamate (R04558, EC 4.3.2.10). Catalysed by imidazole glycerol-phosphate synthase subunit HisF: A9K65_002385; imidazole glycerol-phosphate synthase subunit HisH: A9K65_002405.
Step 6: D-erythro-1-(Imidazol-4-yl)glycerol 3-phosphate <=> 3-(Imidazol-4-yl)-2-oxopropyl phosphate. D-erythro-1-(Imidazol-4-yl)glycerol 3-phosphate <=> 3-(Imidazol-4-yl)-2-oxopropyl phosphate + H2O (R03457, EC 4.2.1.19). Catalysed by imidazoleglycerol-phosphate dehydratase: A9K65_002415.
Step 7: 3-(Imidazol-4-yl)-2-oxopropyl phosphate <=> L-Histidinol phosphate. L-Histidinol phosphate + 2-Oxoglutarate <=> 3-(Imidazol-4-yl)-2-oxopropyl phosphate + L-Glutamate (R03243, EC 2.6.1.9). Catalysed by histidinol-phosphate aminotransferase: A9K65_007860, A9K65_014260, A9K65_014580, A9K65_026590.
Step 8: L-Histidinol phosphate <=> L-Histidinol. L-Histidinol phosphate + H2O <=> L-Histidinol + Orthophosphate (R03013, EC 3.1.3.15). Catalysed by histidinol-phosphatase: A9K65_009790.
Step 9: L-Histidinol <=> L-Histidinal. L-Histidinol + NAD+ <=> L-Histidinal + NADH + H+ (R03012, EC 1.1.1.23). Catalysed by histidinol dehydrogenase: A9K65_012425, A9K65_014595.
Step 10: L-Histidinal <=> L-Histidine. L-Histidinal + H2O + NAD+ <=> L-Histidine + NADH + H+ (R01163, EC 1.1.1.23). Catalysed by histidinol dehydrogenase: A9K65_012425, A9K65_014595.

[Lysine biosynthesis, succinyl-DAP pathway, aspartate => lysine (module M00016, complete in this genome)]
Step 1: L-Aspartate <=> 4-Phospho-L-aspartate. ATP + L-Aspartate <=> ADP + 4-Phospho-L-aspartate (R00480, EC 2.7.2.4). Catalysed by aspartate kinase: A9K65_008235.
Step 2: 4-Phospho-L-aspartate <=> L-Aspartate 4-semialdehyde. L-Aspartate 4-semialdehyde + Orthophosphate + NADP+ <=> 4-Phospho-L-aspartate + NADPH + H+ (R02291, EC 1.2.1.11). Catalysed by aspartate-semialdehyde dehydrogenase: A9K65_004840.
Step 3: L-Aspartate 4-semialdehyde <=> (2S,4S)-4-Hydroxy-2,3,4,5-tetrahydrodipicolinate. L-Aspartate 4-semialdehyde + Pyruvate <=> (2S,4S)-4-Hydroxy-2,3,4,5-tetrahydrodipicolinate + H2O (R10147, EC 4.3.3.7). Catalysed by 4-hydroxy-tetrahydrodipicolinate synthase: A9K65_022390, A9K65_026545.
Step 4: (2S,4S)-4-Hydroxy-2,3,4,5-tetrahydrodipicolinate <=> 2,3,4,5-Tetrahydrodipicolinate. 2,3,4,5-Tetrahydrodipicolinate + NAD+ + H2O <=> (2S,4S)-4-Hydroxy-2,3,4,5-tetrahydrodipicolinate + NADH + H+ (R04198, EC 1.17.1.8). Catalysed by 4-hydroxy-tetrahydrodipicolinate reductase: A9K65_003870, A9K65_025825. Alternatively: 2,3,4,5-Tetrahydrodipicolinate + NADP+ + H2O <=> (2S,4S)-4-Hydroxy-2,3,4,5-tetrahydrodipicolinate + NADPH + H+ (R04199, EC 1.17.1.8). Catalysed by 4-hydroxy-tetrahydrodipicolinate reductase: A9K65_003870, A9K65_025825.
Step 5: 2,3,4,5-Tetrahydrodipicolinate <=> N-Succinyl-2-L-amino-6-oxoheptanedioate. Succinyl-CoA + 2,3,4,5-Tetrahydrodipicolinate + H2O <=> CoA + N-Succinyl-2-L-amino-6-oxoheptanedioate (R04365, EC 2.3.1.117). Catalysed by 2,3,4,5-tetrahydropyridine-2,6-dicarboxylate N-succinyltransferase: A9K65_003075.
Step 6: N-Succinyl-2-L-amino-6-oxoheptanedioate <=> N-Succinyl-LL-2,6-diaminoheptanedioate. N-Succinyl-LL-2,6-diaminoheptanedioate + 2-Oxoglutarate <=> N-Succinyl-2-L-amino-6-oxoheptanedioate + L-Glutamate (R04475, EC 2.6.1.17). Catalysed by acetylornithine/N-succinyldiaminopimelate aminotransferase: A9K65_032120.
Step 7: N-Succinyl-LL-2,6-diaminoheptanedioate <=> LL-2,6-Diaminoheptanedioate. N-Succinyl-LL-2,6-diaminoheptanedioate + H2O <=> Succinate + LL-2,6-Diaminoheptanedioate (R02734, EC 3.5.1.18). Catalysed by succinyl-diaminopimelate desuccinylase: A9K65_003050, A9K65_018445.
Step 8: LL-2,6-Diaminoheptanedioate <=> meso-2,6-Diaminoheptanedioate (R02735, EC 5.1.1.7). Catalysed by diaminopimelate epimerase: A9K65_005075.
Step 9: meso-2,6-Diaminoheptanedioate <=> L-Lysine. meso-2,6-Diaminoheptanedioate <=> L-Lysine + CO2 (R00451, EC 4.1.1.20). Catalysed by diaminopimelate decarboxylase: A9K65_007970.

[PreQ1 biosynthesis, GTP => 7-Aminomethyl-7-deazaguanine (module M00988, complete in this genome)]
Step 1: GTP <=> Formamidopyrimidine nucleoside triphosphate. Reaction R00428 (A9K65_021075, A9K65_023350), as in step 1 of module M00126.
Step 2: Formamidopyrimidine nucleoside triphosphate <=> 2,5-Diaminopyrimidine nucleoside triphosphate. Reaction R05046 (A9K65_021075, A9K65_023350), as in step 2 of module M00126.
Step 3: 2,5-Diaminopyrimidine nucleoside triphosphate <=> 2,5-Diamino-6-(5'-triphosphoryl-3',4'-trihydroxy-2'-oxopentyl)-amino-4-oxopyrimidine. Reaction R05048 (A9K65_021075, A9K65_023350), as in step 3 of module M00126.
Step 4: 2,5-Diamino-6-(5'-triphosphoryl-3',4'-trihydroxy-2'-oxopentyl)-amino-4-oxopyrimidine <=> 7,8-Dihydroneopterin 3'-triphosphate. Reaction R04639 (A9K65_021075, A9K65_023350), as in step 4 of module M00126.
Step 5: 7,8-Dihydroneopterin 3'-triphosphate <=> 6-Carboxy-5,6,7,8-tetrahydropterin. 7,8-Dihydroneopterin 3'-triphosphate + H2O <=> 6-Carboxy-5,6,7,8-tetrahydropterin + Acetaldehyde + Triphosphate (R09959, EC 4.1.2.50). Catalysed by 6-pyruvoyltetrahydropterin/6-carboxytetrahydropterin synthase: A9K65_030185.
Step 6: 6-Carboxy-5,6,7,8-tetrahydropterin <=> 7-Carboxy-7-carbaguanine. 6-Carboxy-5,6,7,8-tetrahydropterin <=> 7-Carboxy-7-carbaguanine + Ammonia (R10002, EC 4.3.99.3). Catalysed by 7-carboxy-7-deazaguanine synthase: A9K65_030180.
Step 7: 7-Carboxy-7-carbaguanine <=> 7-Cyano-7-carbaguanine. 2 ATP + Ammonia + 7-Carboxy-7-carbaguanine <=> 2 AMP + 2 Diphosphate + 7-Cyano-7-carbaguanine (R09978, EC 6.3.4.20). Catalysed by 7-cyano-7-deazaguanine synthase: A9K65_030190.
Step 8: 7-Cyano-7-carbaguanine <=> 7-Aminomethyl-7-carbaguanine. 7-Aminomethyl-7-carbaguanine + 2 NADP+ <=> 7-Cyano-7-carbaguanine + 2 NADPH + 2 H+ (R07605, EC 1.7.1.13). Catalysed by 7-cyano-7-deazaguanine reductase: A9K65_025140.

[Shikimate pathway, phosphoenolpyruvate + erythrose-4P => chorismate (module M00022, complete in this genome)]
Step 1: Phosphoenolpyruvate + D-Erythrose 4-phosphate <=> 2-Dehydro-3-deoxy-D-arabino-heptonate 7-phosphate. Phosphoenolpyruvate + D-Erythrose 4-phosphate + H2O <=> 2-Dehydro-3-deoxy-D-arabino-heptonate 7-phosphate + Orthophosphate (R01826, EC 2.5.1.54). Catalysed by 3-deoxy-7-phosphoheptulonate synthase: A9K65_002500, A9K65_022950.
Step 2: 2-Dehydro-3-deoxy-D-arabino-heptonate 7-phosphate <=> 3-Dehydroquinate. 2-Dehydro-3-deoxy-D-arabino-heptonate 7-phosphate <=> 3-Dehydroquinate + Orthophosphate (R03083, EC 4.2.3.4). Catalysed by 3-dehydroquinate synthase: A9K65_007715.
Step 3: 3-Dehydroquinate <=> 3-Dehydroshikimate. 3-Dehydroquinate <=> 3-Dehydroshikimate + H2O (R03084, EC 4.2.1.10). Catalysed by 3-dehydroquinate dehydratase II: A9K65_019155.
Step 4: 3-Dehydroshikimate <=> Shikimate. Shikimate + NADP+ <=> 3-Dehydroshikimate + NADPH + H+ (R02413, EC 1.1.1.25). Catalysed by shikimate dehydrogenase: A9K65_004475.
Step 5: Shikimate <=> Shikimate 3-phosphate. ATP + Shikimate <=> ADP + Shikimate 3-phosphate (R02412, EC 2.7.1.71). Catalysed by shikimate kinase: A9K65_007710.
Step 6: Shikimate 3-phosphate <=> 5-O-(1-Carboxyvinyl)-3-phosphoshikimate. Phosphoenolpyruvate + Shikimate 3-phosphate <=> Orthophosphate + 5-O-(1-Carboxyvinyl)-3-phosphoshikimate (R03460, EC 2.5.1.19). Catalysed by 3-phosphoshikimate 1-carboxyvinyltransferase: A9K65_001555.
Step 7: 5-O-(1-Carboxyvinyl)-3-phosphoshikimate <=> Chorismate. 5-O-(1-Carboxyvinyl)-3-phosphoshikimate <=> Chorismate + Orthophosphate (R01714, EC 4.2.3.5). Catalysed by chorismate synthase: A9K65_027725.

[UDP-MurNAc biosynthesis, Fru-6P => UDP-MurNAc (module M00995, complete in this genome)]
Step 1: D-Fructose 6-phosphate <=> D-Glucosamine 6-phosphate. L-Glutamine + D-Fructose 6-phosphate <=> L-Glutamate + D-Glucosamine 6-phosphate (R00768, EC 2.6.1.16). Catalysed by glutamine---fructose-6-phosphate transaminase (isomerizing): A9K65_003590, A9K65_022985, A9K65_030035.
Step 2: D-Glucosamine 6-phosphate <=> alpha-D-Glucosamine 1-phosphate. alpha-D-Glucosamine 1-phosphate <=> D-Glucosamine 6-phosphate (R02060, EC 5.4.2.10). Catalysed by phosphoglucosamine mutase: A9K65_006690.
Step 3: alpha-D-Glucosamine 1-phosphate <=> N-Acetyl-alpha-D-glucosamine 1-phosphate. Acetyl-CoA + alpha-D-Glucosamine 1-phosphate <=> CoA + N-Acetyl-alpha-D-glucosamine 1-phosphate (R05332, EC 2.3.1.157). Catalysed by bifunctional UDP-N-acetylglucosamine pyrophosphorylase / glucosamine-1-phosphate N-acetyltransferase: A9K65_022990.
Step 4: N-Acetyl-alpha-D-glucosamine 1-phosphate <=> UDP-N-acetyl-alpha-D-glucosamine. UTP + N-Acetyl-alpha-D-glucosamine 1-phosphate <=> Diphosphate + UDP-N-acetyl-alpha-D-glucosamine (R00416, EC 2.7.7.23). Catalysed by bifunctional UDP-N-acetylglucosamine pyrophosphorylase / glucosamine-1-phosphate N-acetyltransferase: A9K65_022990.
Step 5: UDP-N-acetyl-alpha-D-glucosamine <=> UDP-N-acetyl-3-(1-carboxyvinyl)-D-glucosamine. Phosphoenolpyruvate + UDP-N-acetyl-alpha-D-glucosamine <=> UDP-N-acetyl-3-(1-carboxyvinyl)-D-glucosamine + Orthophosphate (R00660, EC 2.5.1.7). Catalysed by UDP-N-acetylglucosamine 1-carboxyvinyltransferase: A9K65_012435.
Step 6: UDP-N-acetyl-3-(1-carboxyvinyl)-D-glucosamine <=> UDP-N-acetylmuramate. UDP-N-acetylmuramate + NAD+ <=> UDP-N-acetyl-3-(1-carboxyvinyl)-D-glucosamine + NADH + H+ (R03191, EC 1.3.1.98). Catalysed by UDP-N-acetylmuramate dehydrogenase: A9K65_017085. Alternatively: UDP-N-acetylmuramate + NADP+ <=> UDP-N-acetyl-3-(1-carboxyvinyl)-D-glucosamine + NADPH + H+ (R03192, EC 1.3.1.98). Catalysed by UDP-N-acetylmuramate dehydrogenase: A9K65_017085.

[Tryptophan biosynthesis, chorismate => tryptophan (module M00023, complete in this genome)]
Step 1: Chorismate <=> Anthranilate. Chorismate + Ammonia <=> Anthranilate + Pyruvate + H2O (R00985, EC 4.1.3.27). Catalysed by anthranilate synthase: A9K65_011065. Alternatively: Chorismate + L-Glutamine <=> Anthranilate + Pyruvate + L-Glutamate (R00986, EC 4.1.3.27). Catalysed by anthranilate synthase: A9K65_011065.
Step 2: Anthranilate <=> N-(5-Phospho-D-ribosyl)anthranilate. N-(5-Phospho-D-ribosyl)anthranilate + Diphosphate <=> Anthranilate + 5-Phospho-alpha-D-ribose 1-diphosphate (R01073, EC 2.4.2.18). Catalysed by anthranilate phosphoribosyltransferase: A9K65_022085.
Step 3: N-(5-Phospho-D-ribosyl)anthranilate <=> 1-(2-Carboxyphenylamino)-1-deoxy-D-ribulose 5-phosphate (R03509, EC 5.3.1.24). Catalysed by phosphoribosylanthranilate isomerase: A9K65_002255.
Step 4: 1-(2-Carboxyphenylamino)-1-deoxy-D-ribulose 5-phosphate <=> Indoleglycerol phosphate. 1-(2-Carboxyphenylamino)-1-deoxy-D-ribulose 5-phosphate <=> Indoleglycerol phosphate + CO2 + H2O (R03508, EC 4.1.1.48). Catalysed by indole-3-glycerol phosphate synthase: A9K65_022090.
Step 5: Indoleglycerol phosphate <=> L-Tryptophan. L-Serine + Indoleglycerol phosphate <=> L-Tryptophan + D-Glyceraldehyde 3-phosphate + H2O (R02722, EC 4.2.1.20). Catalysed by tryptophan synthase alpha chain: A9K65_002265; tryptophan synthase beta chain: A9K65_002260.

[Ornithine biosynthesis, glutamate => ornithine (module M00028, complete in this genome)]
Step 1: L-Glutamate <=> N-Acetyl-L-glutamate. Acetyl-CoA + L-Glutamate <=> CoA + N-Acetyl-L-glutamate (R00259, EC 2.3.1.1). Catalysed by glutamate N-acetyltransferase / amino-acid N-acetyltransferase: A9K65_008150; N-acetylglutamate synthase: A9K65_024470.
Step 2: N-Acetyl-L-glutamate <=> N-Acetyl-L-glutamate 5-phosphate. ATP + N-Acetyl-L-glutamate <=> ADP + N-Acetyl-L-glutamate 5-phosphate (R02649, EC 2.7.2.8). Catalysed by acetylglutamate kinase: A9K65_003120.
Step 3: N-Acetyl-L-glutamate 5-phosphate <=> N-Acetyl-L-glutamate 5-semialdehyde. N-Acetyl-L-glutamate 5-semialdehyde + Orthophosphate + NADP+ <=> N-Acetyl-L-glutamate 5-phosphate + NADPH + H+ (R03443, EC 1.2.1.38). Catalysed by N-acetyl-gamma-glutamyl-phosphate reductase: A9K65_024530.
Step 4: N-Acetyl-L-glutamate 5-semialdehyde <=> N-Acetylornithine. N-Acetylornithine + 2-Oxoglutarate <=> N-Acetyl-L-glutamate 5-semialdehyde + L-Glutamate (R02283, EC 2.6.1.11). Catalysed by acetylornithine/N-succinyldiaminopimelate aminotransferase: A9K65_032120.
Step 5: N-Acetylornithine <=> L-Ornithine. N-Acetylornithine + H2O <=> Acetate + L-Ornithine (R00669, EC 3.5.1.16). Catalysed by acetylornithine deacetylase: A9K65_014450, A9K65_020985, A9K65_028680. Alternatively: N-Acetylornithine + L-Glutamate <=> L-Ornithine + N-Acetyl-L-glutamate (R02282, EC 2.3.1.35). Catalysed by glutamate N-acetyltransferase / amino-acid N-acetyltransferase: A9K65_008150.

[Pyrimidine degradation, uracil => beta-alanine, thymine => 3-aminoisobutanoate (module M00046, complete in this genome)]
Step 1: Uracil <=> 5,6-Dihydrouracil. 5,6-Dihydrouracil + NAD+ <=> Uracil + NADH + H+ (R00977, EC 1.3.1.1). Catalysed by dihydropyrimidine dehydrogenase (NAD+) subunit PreT: A9K65_016740; dihydropyrimidine dehydrogenase (NAD+) subunit PreA: A9K65_016745.
Step 2: 5,6-Dihydrouracil <=> 3-Ureidopropionate. 5,6-Dihydrouracil + H2O <=> 3-Ureidopropionate (R02269, EC 3.5.2.2). Catalysed by dihydropyrimidinase: A9K65_016825.
Step 3: 3-Ureidopropionate <=> beta-Alanine. 3-Ureidopropionate + H2O <=> beta-Alanine + CO2 + Ammonia (R00905, EC 3.5.1.6). Catalysed by beta-ureidopropionase / N-carbamoyl-L-amino-acid hydrolase: A9K65_016820, A9K65_025850.
Step 4: New starting compound: Thymine <=> (R)-5,6-Dihydrothymine. (R)-5,6-Dihydrothymine + NAD+ <=> Thymine + NADH + H+ (R11026, EC 1.3.1.1). Catalysed by dihydropyrimidine dehydrogenase (NAD+) subunit PreT: A9K65_016740; dihydropyrimidine dehydrogenase (NAD+) subunit PreA: A9K65_016745.
Step 5: (R)-5,6-Dihydrothymine <=> (R)-3-Ureidoisobutyrate. (R)-5,6-Dihydrothymine + H2O <=> (R)-3-Ureidoisobutyrate (R03055, EC 3.5.2.2). Catalysed by dihydropyrimidinase: A9K65_016825.
Step 6: (R)-3-Ureidoisobutyrate <=> (R)-3-Amino-2-methylpropanoate. (R)-3-Ureidoisobutyrate + H2O <=> (R)-3-Amino-2-methylpropanoate + CO2 + Ammonia (R04666, EC 3.5.1.6). Catalysed by beta-ureidopropionase / N-carbamoyl-L-amino-acid hydrolase: A9K65_016820, A9K65_025850.

[Glyoxylate cycle (module M00012, complete in this genome)]
Step 1: Acetyl-CoA + Oxaloacetate <=> Citrate. Reaction R00351 (A9K65_006845, A9K65_006850, A9K65_022140), as in step 1 of module M00009.
Step 2: Citrate <=> cis-Aconitate. Reaction R01325 (A9K65_005010), as in step 2 of module M00009.
Step 3: cis-Aconitate <=> Isocitrate. Reaction R01900 (A9K65_005010), as in step 2 of module M00009.
Step 4: Isocitrate <=> Glyoxylate. Isocitrate <=> Succinate + Glyoxylate (R00479, EC 4.1.3.1). Catalysed by isocitrate/methylisocitrate lyase: A9K65_012660.
Step 5: Acetyl-CoA + Glyoxylate <=> (S)-Malate. (S)-Malate + CoA <=> Acetyl-CoA + H2O + Glyoxylate (R00472, EC 2.3.3.9). Catalysed by malate synthase: A9K65_003795.
Step 6: (S)-Malate <=> Oxaloacetate. Reaction R00342 (A9K65_005100), as in step 10 of module M00009.

[Threonine biosynthesis, aspartate => homoserine => threonine (module M00018, complete in this genome)]
Step 1: L-Aspartate <=> 4-Phospho-L-aspartate. Reaction R00480 (A9K65_008235), as in step 1 of module M00016.
Step 2: 4-Phospho-L-aspartate <=> L-Aspartate 4-semialdehyde. Reaction R02291 (A9K65_004840), as in step 2 of module M00016.
Step 3: L-Aspartate 4-semialdehyde <=> L-Homoserine. L-Homoserine + NAD+ <=> L-Aspartate 4-semialdehyde + NADH + H+ (R01773, EC 1.1.1.3). Catalysed by homoserine dehydrogenase: A9K65_023390. Alternatively: L-Homoserine + NADP+ <=> L-Aspartate 4-semialdehyde + NADPH + H+ (R01775, EC 1.1.1.3). Catalysed by homoserine dehydrogenase: A9K65_023390.
Step 4: L-Homoserine <=> O-Phospho-L-homoserine. ATP + L-Homoserine <=> ADP + O-Phospho-L-homoserine (R01771, EC 2.7.1.39). Catalysed by homoserine kinase type II: A9K65_020865, A9K65_027565.
Step 5: O-Phospho-L-homoserine <=> L-Threonine. O-Phospho-L-homoserine + H2O <=> L-Threonine + Orthophosphate (R01466, EC 4.2.3.1). Catalysed by threonine synthase: A9K65_020870, A9K65_027515.

[Betaine degradation, bacteria, betaine => pyruvate (module M00975, complete in this genome)]
Step 1: Betaine <=> N,N-Dimethylglycine. Betaine + NADH + H+ + Oxygen <=> N,N-Dimethylglycine + NAD+ + Formaldehyde + H2O (R13016, EC 1.14.13.251). Catalysed by glycine betaine monooxygenase A: A9K65_002000; glycine betaine monooxygenase B: A9K65_002005.
Step 2: N,N-Dimethylglycine <=> Sarcosine. N,N-Dimethylglycine + Tetrahydrofolate + Electron-transferring flavoprotein <=> Sarcosine + 5,10-Methylenetetrahydrofolate + Reduced electron-transferring flavoprotein (R01565, EC 1.5.8.4). Catalysed by dimethylglycine dehydrogenase: A9K65_001380, A9K65_016715, A9K65_017220, A9K65_018025, A9K65_018325, A9K65_018375.
Step 3: Sarcosine <=> Glycine. Sarcosine + H2O + Oxygen <=> Glycine + Formaldehyde + Hydrogen peroxide (R00610, EC 1.5.3.1). Catalysed by sarcosine oxidase, subunit alpha: A9K65_001395, A9K65_009505; sarcosine oxidase, subunit beta: A9K65_001385, A9K65_009490; sarcosine oxidase, subunit delta: A9K65_001390, A9K65_009500; sarcosine oxidase, subunit gamma: A9K65_001400, A9K65_009510. Alternatively: Sarcosine + Tetrahydrofolate + Oxygen <=> Glycine + 5,10-Methylenetetrahydrofolate + Hydrogen peroxide (R12967, EC 1.5.3.24). Catalysed by sarcosine oxidase, subunit alpha: A9K65_001395, A9K65_009505; sarcosine oxidase, subunit beta: A9K65_001385, A9K65_009490; sarcosine oxidase, subunit delta: A9K65_001390, A9K65_009500; sarcosine oxidase, subunit gamma: A9K65_001400, A9K65_009510.
Step 4: Glycine <=> L-Serine. 5,10-Methylenetetrahydrofolate + Glycine + H2O <=> Tetrahydrofolate + L-Serine (R00945, EC 2.1.2.1). Catalysed by glycine hydroxymethyltransferase: glyA (A9K65_010655), glyA (A9K65_024730).
Step 5: L-Serine <=> Pyruvate. L-Serine <=> Pyruvate + Ammonia (R00220, EC 4.3.1.17, 4.3.1.19). Catalysed by L-serine dehydratase: A9K65_022305; threonine dehydratase: A9K65_004070, A9K65_007965, A9K65_013100, A9K65_014365, A9K65_018985, A9K65_027075.

[Adenine ribonucleotide degradation, AMP => Urate (module M00958, complete in this genome)]
Step 1: AMP <=> IMP. Reaction R00181. No gene is listed for this step.
Step 2: IMP <=> Inosine. IMP + H2O <=> Inosine + Orthophosphate (R01126, EC 3.1.3.5). Catalysed by 5'-nucleotidase: A9K65_013765, A9K65_030790; 5'/3'-nucleotidase: A9K65_007550, A9K65_018855; 5'-nucleotidase / UDP-sugar diphosphatase: A9K65_009865.
Step 3: From the substrate of step 1: AMP <=> Adenosine. AMP + H2O <=> Adenosine + Orthophosphate (R00183, EC 3.1.3.5). Catalysed by 5'-nucleotidase: A9K65_013765, A9K65_030790; 5'/3'-nucleotidase: A9K65_007550, A9K65_018855; 5'-nucleotidase / UDP-sugar diphosphatase: A9K65_009865.
Step 4: Adenosine <=> Inosine. Adenosine + H2O <=> Inosine + Ammonia (R01560, EC 3.5.4.4). Catalysed by adenosine deaminase: A9K65_009325; purine-nucleoside/S-methyl-5'-thioadenosine phosphorylase / adenosine deaminase: A9K65_011395.
Step 5: Inosine <=> Hypoxanthine. Inosine + Orthophosphate <=> Hypoxanthine + alpha-D-Ribose 1-phosphate (R01863, EC 2.4.2.1). Catalysed by purine-nucleoside phosphorylase: A9K65_009345; purine-nucleoside phosphorylase: A9K65_022715; purine-nucleoside/S-methyl-5'-thioadenosine phosphorylase / adenosine deaminase: A9K65_011395.
Step 6: Hypoxanthine <=> Xanthine. Hypoxanthine + NAD+ + H2O <=> Xanthine + NADH + H+ (R01768, EC 1.17.1.4). Catalysed by xanthine dehydrogenase YagR molybdenum-binding subunit: A9K65_015720, A9K65_015735, A9K65_020290; xanthine dehydrogenase YagS FAD-binding subunit: A9K65_015725, A9K65_015740, A9K65_020285; xanthine dehydrogenase small subunit: A9K65_001860; xanthine dehydrogenase large subunit: A9K65_001855; xanthine dehydrogenase YagT iron-sulfur-binding subunit: A9K65_015730, A9K65_015745, A9K65_020280.
Step 7: Xanthine <=> Urate. Xanthine + NAD+ + H2O <=> Urate + NADH + H+ (R02103, EC 1.17.1.4). Catalysed by xanthine dehydrogenase YagR molybdenum-binding subunit: A9K65_015720, A9K65_015735, A9K65_020290; xanthine dehydrogenase YagS FAD-binding subunit: A9K65_015725, A9K65_015740, A9K65_020285; xanthine dehydrogenase small subunit: A9K65_001860; xanthine dehydrogenase large subunit: A9K65_001855; xanthine dehydrogenase YagT iron-sulfur-binding subunit: A9K65_015730, A9K65_015745, A9K65_020280.

[Guanine ribonucleotide biosynthesis, IMP => GDP,GTP (module M00050, complete in this genome)]
Step 1: IMP <=> Xanthosine 5'-phosphate. IMP + NAD+ + H2O <=> Xanthosine 5'-phosphate + NADH + H+ (R01130, EC 1.1.1.205). Catalysed by IMP dehydrogenase: A9K65_024905.
Step 2: Xanthosine 5'-phosphate <=> GMP. ATP + Xanthosine 5'-phosphate + Ammonia <=> AMP + Diphosphate + GMP (R01230, EC 6.3.5.2). Catalysed by GMP synthase (glutamine-hydrolysing): A9K65_005450, A9K65_013315. Alternatively: ATP + Xanthosine 5'-phosphate + L-Glutamine + H2O <=> AMP + Diphosphate + GMP + L-Glutamate (R01231, EC 6.3.5.2). Catalysed by GMP synthase (glutamine-hydrolysing): A9K65_005450, A9K65_013315.
Step 3: GMP <=> GDP. ATP + GMP <=> ADP + GDP (R00332, EC 2.7.4.8). Catalysed by guanylate kinase: A9K65_026100.
Step 4: GDP <=> GTP. ATP + GDP <=> ADP + GTP (R00330, EC 2.7.4.6). Catalysed by nucleoside-diphosphate kinase: A9K65_025920.

[Pyrimidine ribonucleotide biosynthesis, UMP => UDP/UTP,CDP/CTP (module M00052, complete in this genome)]
Step 1: UMP <=> UDP. ATP + UMP <=> ADP + UDP (R00158, EC 2.7.4.22). Catalysed by uridylate kinase: A9K65_022195.
Step 2: UDP <=> UTP. ATP + UDP <=> ADP + UTP (R00156, EC 2.7.4.6). Catalysed by nucleoside-diphosphate kinase: A9K65_025920.
Step 3: UTP <=> CTP. ATP + UTP + Ammonia <=> ADP + Orthophosphate + CTP (R00571, EC 6.3.4.2). Catalysed by CTP synthase: A9K65_022060. Alternatively: ATP + UTP + L-Glutamine + H2O <=> ADP + Orthophosphate + CTP + L-Glutamate (R00573, EC 6.3.4.2). Catalysed by CTP synthase: A9K65_022060.
Step 4: CTP <=> CDP. ATP + CDP <=> ADP + CTP (R00570, EC 2.7.4.6). Catalysed by nucleoside-diphosphate kinase: A9K65_025920.

[Glucuronate degradation, glucuronate => pyruvate + glyceraldehyde-3P (module M00061, complete in this genome)]
Step 1: D-Glucuronate <=> D-Fructuronate (R01482, EC 5.3.1.12). Catalysed by glucuronate isomerase: A9K65_006120.
Step 2: D-Fructuronate <=> D-Mannonate. D-Mannonate + NAD+ <=> D-Fructuronate + NADH + H+ (R02454, EC 1.1.1.57). Catalysed by fructuronate reductase: A9K65_006115.
Step 3: D-Mannonate <=> 2-Dehydro-3-deoxy-D-gluconate. D-Mannonate <=> 2-Dehydro-3-deoxy-D-gluconate + H2O (R05606, EC 4.2.1.8). Catalysed by mannonate dehydratase: A9K65_012995.
Step 4: 2-Dehydro-3-deoxy-D-gluconate <=> 2-Dehydro-3-deoxy-6-phospho-D-gluconate. ATP + 2-Dehydro-3-deoxy-D-gluconate <=> ADP + 2-Dehydro-3-deoxy-6-phospho-D-gluconate (R01541, EC 2.7.1.45). Catalysed by 2-dehydro-3-deoxygluconokinase: A9K65_018520.
Step 5: 2-Dehydro-3-deoxy-6-phospho-D-gluconate <=> Pyruvate + D-Glyceraldehyde 3-phosphate. 2-Dehydro-3-deoxy-6-phospho-D-gluconate <=> D-Glyceraldehyde 3-phosphate + Pyruvate (R05605, EC 4.1.2.14). Catalysed by 2-dehydro-3-deoxyphosphogluconate aldolase / (4S)-4-hydroxy-2-oxoglutarate aldolase: A9K65_009920.
